A KEGG organism pathway
Organism: Achromobacter sp. ES-001 (Prokaryotes > Bacteria > Betaproteobacteria > Achromobacter)
Genes are placed on KEGG's reference pathway by orthology. The organism may not use every step.

## Reaction sequence 1 (genes listed for only part of it)
1. L-Tryptophan => L-Formylkynurenine. L-Tryptophan + Oxygen <=> L-Formylkynurenine (R00678, EC 1.13.11.11). Catalysed by tryptophan 2,3-dioxygenase: kynA (KYT87_07565).
2. L-Formylkynurenine => L-Kynurenine. L-Formylkynurenine + H2O <=> Formate + L-Kynurenine (R01959, EC 3.5.1.9). Catalysed by arylformamidase: kynB (KYT87_07570).
3. L-Kynurenine => 3-Hydroxy-L-kynurenine. Reaction R01960. No gene is listed for this step.
4. 3-Hydroxy-L-kynurenine => 3-Hydroxyanthranilate. 3-Hydroxy-L-kynurenine + H2O <=> 3-Hydroxyanthranilate + L-Alanine (R02668, EC 3.7.1.3). Catalysed by kynureninase: kynU (KYT87_23420).
5. 3-Hydroxyanthranilate => 2-Amino-3-carboxymuconate semialdehyde. 3-Hydroxyanthranilate + Oxygen <=> 2-Amino-3-carboxymuconate semialdehyde (R02665, EC 1.13.11.6). Catalysed by 3-hydroxyanthranilate 3,4-dioxygenase: KYT87_24865.
6. 2-Amino-3-carboxymuconate semialdehyde => 2-Aminomuconate semialdehyde. 2-Amino-3-carboxymuconate semialdehyde <=> 2-Aminomuconate semialdehyde + CO2 (R04323, EC 4.1.1.45). Catalysed by aminocarboxymuconate-semialdehyde decarboxylase: KYT87_24870.
7. 2-Aminomuconate semialdehyde => 2-Aminomuconate. 2-Aminomuconate semialdehyde + NAD+ + H2O <=> 2-Aminomuconate + H+ + NADH (R03889, EC 1.2.1.32). Catalysed by aminomuconate-semialdehyde/2-hydroxymuconate-6-semialdehyde dehydrogenase: KYT87_24630.

## Further reactions
- 3-Hydroxyanthranilate => Cinnavalininate. 2 3-Hydroxyanthranilate + 4 Oxygen <=> Cinnavalininate + 2 Superoxide + 2 Hydrogen peroxide + 2 H+ (R02670, EC 1.11.1.6). Catalysed by catalase: KYT87_15570, KYT87_29655.
- Indole-3-acetaldehyde => Indole-3-acetate. Indole-3-acetaldehyde + NAD+ + H2O <=> Indole-3-acetate + NADH + H+ (R02678, EC 1.2.1.3). Catalysed by aldehyde dehydrogenase (NAD+): KYT87_10625, KYT87_25720.
- (Indol-3-yl)acetamide => Indole-3-acetate. (Indol-3-yl)acetamide + H2O <=> Indole-3-acetate + Ammonia (R03096, EC 3.5.1.4, 3.5.1.-). Catalysed by amidase: KYT87_00780, KYT87_08605, KYT87_12350, KYT87_20760, KYT87_24445, KYT87_24530; indoleacetamide hydrolase: iaaH (KYT87_02215).
- 3-Indoleacetonitrile => Indole-3-acetate. 3-Indoleacetonitrile + 2 H2O <=> Indole-3-acetate + Ammonia (R03093, EC 3.5.5.1). Catalysed by nitrilase: KYT87_05680.
- L-Formylkynurenine => Formylanthranilate. L-Formylkynurenine + H2O <=> Formylanthranilate + L-Alanine (R03936, EC 3.7.1.3). Catalysed by kynureninase: kynU.
- Formylanthranilate => Anthranilate. Formylanthranilate + H2O <=> Formate + Anthranilate (R00988, EC 3.5.1.9). Catalysed by arylformamidase: kynB.
- L-Kynurenine => Anthranilate. L-Kynurenine + H2O <=> Anthranilate + L-Alanine (R00987, EC 3.7.1.3). Catalysed by kynureninase: kynU.
- 2-Oxoadipate => Glutaryl-CoA. 2-Oxoadipate + CoA + NAD+ <=> Glutaryl-CoA + CO2 + NADH + H+ (R01933, EC 1.2.1.-). Catalysed by dihydrolipoyl dehydrogenase: lpdA (KYT87_07020), lpdA (KYT87_10690), lpdA (KYT87_11050), KYT87_13295, lpdA (KYT87_26810); 2-oxoglutarate dehydrogenase E2 component (dihydrolipoamide succinyltransferase): odhB (KYT87_07015).
- Glutaryl-CoA => Crotonoyl-CoA. Glutaryl-CoA + Electron-transferring flavoprotein <=> Crotonoyl-CoA + Reduced electron-transferring flavoprotein + CO2 (R02488, EC 1.3.8.6). Catalysed by glutaryl-CoA dehydrogenase: KYT87_22490.
- Crotonoyl-CoA => (S)-3-Hydroxybutanoyl-CoA. (S)-3-Hydroxybutanoyl-CoA <=> Crotonoyl-CoA + H2O (R03026, EC 4.2.1.17). Catalysed by enoyl-CoA hydratase: KYT87_01755; 3-hydroxyacyl-CoA dehydrogenase / enoyl-CoA hydratase / 3-hydroxybutyryl-CoA epimerase: KYT87_18950.
- (S)-3-Hydroxybutanoyl-CoA => Acetoacetyl-CoA. (S)-3-Hydroxybutanoyl-CoA + NAD+ <=> Acetoacetyl-CoA + NADH + H+ (R01975, EC 1.1.1.35). Catalysed by 3-hydroxyacyl-CoA dehydrogenase / enoyl-CoA hydratase / 3-hydroxybutyryl-CoA epimerase: KYT87_18950.
- Acetoacetyl-CoA => Acetyl-CoA. 2 Acetyl-CoA <=> CoA + Acetoacetyl-CoA (R00238, EC 2.3.1.9). Catalysed by acetyl-CoA C-acetyltransferase: KYT87_00515, KYT87_15850, KYT87_18555, KYT87_18945.
- 2-Aminomuconate => gamma-Oxalocrotonate. 2-Aminomuconate + H2O <=> gamma-Oxalocrotonate + Ammonia (R03887, EC 3.5.99.5). Catalysed by 2-aminomuconate deaminase: KYT87_24625.
- 5-Hydroxy-N-formylkynurenine => 5-Hydroxykynurenine. 5-Hydroxy-N-formylkynurenine + H2O <=> 5-Hydroxykynurenine + Formate (R04911, EC 3.5.1.9). Catalysed by arylformamidase: kynB.
- 5-Hydroxyindoleacetaldehyde => 5-Hydroxyindoleacetate. 5-Hydroxyindoleacetaldehyde + NAD+ + H2O <=> 5-Hydroxyindoleacetate + H+ + NADH (R04903, EC 1.2.1.3). Catalysed by aldehyde dehydrogenase (NAD+): KYT87_10625, KYT87_25720.

Name of this pathway: Tryptophan metabolism - Achromobacter sp. ES-001
KEGG pathway acha00380
Class: Metabolism > Amino acid metabolism
